PEP-dependent transporter in an organism or community that the file does not name
Subsystem of SRR9220522.asm1 (Gibbons-Lab/2021_microbiome_course_data), a genome-scale metabolic model of an organism or community that the file does not name. It holds 3 reactions and 2 genes.
The model file names no subsystems; reactions are grouped by the subsystem or pathway that their identifiers have in BiGG, VMH, KEGG or MetaCyc, so a group may be only a fragment of its pathway.

reaction | equation | compartment | EC | gene rule | PMID
FUCpts | L-fuculose [extracellular space] + Phosphoenolpyruvate [cytosol] -> L-Fuculose 1-phosphate [cytosol] + Pyruvate [cytosol] | several | - | - | -
GLCADpts | Alpha D-glucose [extracellular space] + Phosphoenolpyruvate [cytosol] -> Alpha-D-glucose 6 phosphate [cytosol] + Pyruvate [cytosol] | several | - | k141_19_404 | -
SBTpts: D-sorbitol transport via PEP:Pyr PTS | Phosphoenolpyruvate [cytosol] + D-Sorbitol [extracellular space] -> Pyruvate [cytosol] + D-Sorbitol 6-phosphate [cytosol] | several | - | k141_19_201 | -

Genes: k141_19_404, k141_19_201